One subsystem of Holdemania_filiformis_VPI_J1_31B_1_DSM_12042 (opencobra/cobratoolbox), a genome-scale metabolic model of Holdemania filiformis: 19 reactions and 16 genes.

- H2O + cellobiose -> 2 D-glucose in the cytosol. 1,4-beta-D-Glucan glucohydrolase (EC 3.2.1.21, 3.2.1.74), encoded by 545696.5.peg.1030 or 545696.5.peg.709 or (545696.5.peg.976 and 545696.5.peg.977 and 545696.5.peg.978) or (545696.5.peg.991 and 545696.5.peg.992).
- H2O + alpha-Methyl-D-glucoside <-> D-glucose + methanol in the cytosol. beta-glucosidase (methyl-alpha-D-glucoside), encoded by 545696.5.peg.1030 or 545696.5.peg.709 or (545696.5.peg.976 and 545696.5.peg.977 and 545696.5.peg.978) or (545696.5.peg.991 and 545696.5.peg.992).
- H2O + beta-Methylglucoside <-> D-glucose + methanol in the cytosol. beta-glucosidase, encoded by 545696.5.peg.1030 or 545696.5.peg.709 or (545696.5.peg.976 and 545696.5.peg.977 and 545696.5.peg.978) or (545696.5.peg.991 and 545696.5.peg.992).
- H2O + cellobiose <-> 2 beta D-glucose in the cytosol. 1,4-beta-D-Glucan glucohydrolase, reversible, encoded by 545696.5.peg.1030 or 545696.5.peg.709 or (545696.5.peg.976 and 545696.5.peg.977 and 545696.5.peg.978) or (545696.5.peg.991 and 545696.5.peg.992).
- 5 H2O + Dextrin -> 6 D-glucose in the cytosol. Maltodextrin glucosidase (dextrin), encoded by 545696.5.peg.3379.
- H2O + Sucrose 6-phosphate -> D-Glucose 6-phosphate + D-Fructose in the cytosol. beta-fructofuranosidase (EC 3.2.1.26), encoded by 545696.5.peg.3195.
- H2O + Isomaltose, Brachiose -> 2 D-glucose in the cytosol. Isomaltose 6-alpha-D-glucanohydrolase, encoded by 545696.5.peg.3379.
- H2O + Maltose 6-phosphate -> D-Glucose 6-phosphate + D-glucose in the cytosol. maltose-6-phosphate hydrolase, encoded by 545696.5.peg.2164 or 545696.5.peg.3246.
- H2O + maltoheptaose -> D-glucose + Maltohexaose in the cytosol. Maltodextrin glucosidase (maltoheptaose) (EC 3.2.1.20), encoded by 545696.5.peg.3379.
- H2O + Maltohexaose -> D-glucose + maltopentaose in the cytosol. Maltodextrin glucosidase (maltohexaose) (EC 3.2.1.20), encoded by 545696.5.peg.3379.
- H2O + maltopentaose -> D-glucose + Maltotetraose in the cytosol. Maltodextrin glucosidase (maltopentaose) (EC 3.2.1.20, 3.2.1.74), encoded by 545696.5.peg.3379.
- H2O + Maltotetraose -> D-glucose + maltotriose in the cytosol. Maltodextrin glucosidase (maltotetraose), encoded by 545696.5.peg.3379.
- H2O + maltotriose -> D-glucose + Maltose in the cytosol. Maltodextrin glucosidase (maltotriose) (EC 3.2.1.20), encoded by 545696.5.peg.3379.
- H2O + Maltose -> 2 D-glucose in the cytosol. alpha-glucosidase (EC 3.2.1.20), encoded by 545696.5.peg.3379.
- Acetyl-CoA + Maltose <-> CoA + Acetyl-maltose in the cytosol. maltose O-acetyltransferase (EC 2.3.1.79), encoded by 545696.5.peg.1853.
- Trehalose <-> Maltose in the cytosol. maltose trehalose isomerase (EC 5.4.99.16), encoded by 545696.5.peg.445.
- H+ + CTP + D-Glucose 1-phosphate <-> Diphosphate + CDPglucose in the cytosol. Glucose-1-phosphate cytidylyltransferase (EC 2.7.7.33), encoded by 545696.5.peg.2296.
- H+ + phosphate + Glycogen <-> D-Glucose 1-phosphate + glycogen(n-1) in the cytosol. Glycogen phosphorylase, encoded by 545696.5.peg.245.
- glycogen(n-1) + ADP alpha-D-glucoside(2-) <-> ADP + Glycogen in the cytosol. Glycogen synthase ADPGlc, encoded by 545696.5.peg.261.

Genes: 545696.5.peg.1030, 545696.5.peg.709, 545696.5.peg.976, 545696.5.peg.977, 545696.5.peg.978, 545696.5.peg.991, 545696.5.peg.992, 545696.5.peg.3379, 545696.5.peg.3195, 545696.5.peg.2296, 545696.5.peg.245, 545696.5.peg.261, 545696.5.peg.2164, 545696.5.peg.3246, 545696.5.peg.1853, 545696.5.peg.445

Subsystem: Starch and sucrose metabolism